AGORA2 Fusobacterium nucleatum subsp polymorphum F0401: Methionine and cysteine metabolism
Organism: Fusobacterium nucleatum subsp polymorphum F0401
19 reactions and 23 genes.

reaction | equation | compartment | EC | gene rule | PMID
AHCYSNS_r: S-adenosylhomocysteine nucleosidase reversible | S-Adenosyl-L-homocysteine + Water <-> Adenine + S-Ribosyl-L-homocysteine | cytosol | 3.2.2.9 | HMPREF9369_RS06380 and HMPREF9369_RS06380 | -
RHCCE: S-ribosylhomocysteine cleavage enzyme | S-Ribosyl-L-homocysteine -> 4,5-dihydroxy-2,3-pentanedione + L-homocysteine | cytosol | 4.4.1.21 | HMPREF9369_RS07340 | -
CYSTS: Cystathionine Beta-Synthase | L-homocysteine + L-serine -> L-cystathionine + Water | cytosol | 4.2.1.22 | 693991.3.2073_5.peg or 693991.3.300_5.peg or 693991.3.40_5.peg | -
CYSTL: cystathionine b-lyase | L-cystathionine + Water -> L-homocysteine + Ammonium + Pyruvate | cytosol | 4.4.1.8 | 693991.3.571_18.peg | -
METS: Methionine Synthase | 5-Methyltetrahydrofolate + L-homocysteine -> proton + L-methionine + 5,6,7,8-Tetrahydrofolate | cytosol | 2.1.1.13 | 693991.3.715.peg | -
METAT: Methionine Adenosyltransferase | ATP + Water + L-methionine -> S-Adenosyl-L-methionine + hydrogenphosphate + Diphosphate | cytosol | 2.5.1.6 | HMPREF9369_RS09725 or HMPREF9369_RS04620 | -
AMTH3A3CPT: S-adenosyl-L-methionine:S-adenosyl-L-methionine 3-amino-3-carboxypropyltransferase | 3 S-Adenosyl-L-methionine <-> 3 5-Methylthioadenosine + 4 proton + Nicotianamine | cytosol | - | HMPREF9369_RS05385 or WP_016361354.1 or WP_008700985.1 | -
METSOXR1r: L-methionine-S-oxide reductase, reversible | L-Methionine Sulfoxide + Reduced thioredoxin <-> Water + L-methionine + Oxidized thioredoxin | cytosol | 1.8.4.13, 1.8.4.14 | HMPREF9369_RS04020 or HMPREF9369_RS08685 | -
CYSS3r: cysteine synthase (Thiosulfate) | O-Acetyl-L-serine + Reduced thioredoxin + thiosulfate(2-) <-> Acetate + L-cysteine + proton + Sulfite + Oxidized thioredoxin | cytosol | 2.5.1.47 | HMPREF9369_RS05385 or WP_016361354.1 or WP_008700985.1 | -
CYSDS: Cysteine Desulfhydrase | L-cysteine + Water -> Hydrogen sulfide + Ammonium + Pyruvate | cytosol | 4.4.1.1 | - | -
AHSERL2: O-acetylhomoserine (thiol)-lyase | O-Acetyl-L-homoserine + Hydrogen sulfide -> Acetate + proton + L-homocysteine | cytosol | 2.5.1.49 | 693991.3.597.peg | -
CYSS: cysteine synthase | O-Acetyl-L-serine + Hydrogen sulfide -> Acetate + L-cysteine + proton | cytosol | 2.5.1.47 | 693991.3.2073_5.peg or 693991.3.300_5.peg or 693991.3.40_5.peg | -
SLBSL: 3-sulfolactate bisulfite-lyase | 3-Sulfolactate <-> proton + Pyruvate + Sulfite | cytosol | - | WP_008692891.1 or HMPREF9369_RS04625 | -
HMR_6515: 3-Mercaptopyruvate:Cyanide Sulfurtransferase | 3-mercaptopyruvate + Sulfite -> Pyruvate + thiosulfate(2-) | cytosol | 2.8.1.2 | HMPREF9369_RS06470 | -
HSST: homoserine O-succinyltransferase | L-homoserine + Succinyl-CoA -> Coenzyme A + O-Succinyl-L-homoserine | cytosol | 2.3.1.46 | 693991.3.2075.peg | -
MCLOR: 3-Mercaptolactate:NAD+ Oxidoreductase | 3-Mercaptolactate + Nicotinamide adenine dinucleotide <-> proton + 3-mercaptopyruvate + Nicotinamide adenine dinucleotide - reduced | cytosol | 1.1.1.27 | HMPREF9369_RS08270 or WP_008700898.1 | -
MCPST: 3-Mercaptopyruvate Sulfurtransferase | hydrogen cyanide + 3-mercaptopyruvate -> proton + Pyruvate + thiocyanate | cytosol | 2.8.1.2 | HMPREF9369_RS06470 | -
SERATi: Serine acetyltransferase (EC 2.3.1.30) | Acetyl-CoA + L-serine -> O-Acetyl-L-serine + Coenzyme A | cytosol | 2.3.1.30 | 693991.3.2074_1.peg | -
r0060: L-Serine Ammonia-Lyase Ec:4.3.1.17 | L-serine -> Ammonium + Pyruvate | cytosol | 4.3.1.17 | HMPREF9369_RS08335 and HMPREF9369_RS08335 | -

Genes: HMPREF9369_RS06380, 693991.3.597.peg, HMPREF9369_RS05385, WP_016361354.1, WP_008700985.1, 693991.3.2073_5.peg, 693991.3.300_5.peg, 693991.3.40_5.peg, 693991.3.571_18.peg, HMPREF9369_RS06470, 693991.3.2075.peg, HMPREF9369_RS08270, WP_008700898.1, HMPREF9369_RS09725, HMPREF9369_RS04620, 693991.3.715.peg, HMPREF9369_RS04020, HMPREF9369_RS08685, HMPREF9369_RS07340, 693991.3.2074_1.peg, WP_008692891.1, HMPREF9369_RS04625, HMPREF9369_RS08335